A KEGG organism pathway
Organism: Paenibacillus sp. E222 (Prokaryotes > Bacteria > Bacilli > Paenibacillus) (part 2 of 3)
Projected from a reference pathway through KEGG orthologs, so not all of it need apply to this organism.

## Reaction sequence 17 (genes listed for only part of it)
(2) O-Phospho-L-serine <=> N-[(2S)-2-Amino-2-carboxyethyl]-L-glutamate. O-Phospho-L-serine + L-Glutamate <=> N-[(2S)-2-Amino-2-carboxyethyl]-L-glutamate + Orthophosphate (R11705, EC 2.5.1.140). Catalysed by N-(2-amino-2-carboxyethyl)-L-glutamate synthase: sbnA (HW560_25615).
(3) N-[(2S)-2-Amino-2-carboxyethyl]-L-glutamate <=> L-2,3-Diaminopropanoate. N-[(2S)-2-Amino-2-carboxyethyl]-L-glutamate + NAD+ + H2O <=> 2-Oxoglutarate + L-2,3-Diaminopropanoate + NADH + H+ (R11655, EC 1.5.1.51). Catalysed by N-[(2S)-2-amino-2-carboxyethyl]-L-glutamate dehydrogenase: sbnB (HW560_25610).
(4) L-2,3-Diaminopropanoate + Citrate <=> 2-[(L-Alanin-3-ylcarbamoyl)methyl]-2-hydroxybutanedioate. ATP + L-2,3-Diaminopropanoate + Citrate <=> AMP + Diphosphate + 2-[(L-Alanin-3-ylcarbamoyl)methyl]-2-hydroxybutanedioate (R12308, EC 6.3.2.54). Catalysed by L-2,3-diaminopropanoate---citrate ligase: HW560_25625.
(5) 2-[(L-Alanin-3-ylcarbamoyl)methyl]-2-hydroxybutanedioate <=> 2-[(2-Aminoethylcarbamoyl)methyl]-2-hydroxybutanedioate. 2-[(L-Alanin-3-ylcarbamoyl)methyl]-2-hydroxybutanedioate <=> 2-[(2-Aminoethylcarbamoyl)methyl]-2-hydroxybutanedioate + CO2 (R12309, EC 4.1.1.117). Catalysed by 2-[(L-alanin-3-ylcarbamoyl)methyl]-2-hydroxybutanedioate decarboxylase: HW560_25605.
(6) 2-[(2-Aminoethylcarbamoyl)methyl]-2-hydroxybutanedioate <=> 2-[(L-Alanin-3-ylcarbamoyl)methyl]-3-(2-aminoethylcarbamoyl)-2-hydroxypropanoate. ATP + 2-[(2-Aminoethylcarbamoyl)methyl]-2-hydroxybutanedioate + L-2,3-Diaminopropanoate <=> AMP + Diphosphate + 2-[(L-Alanin-3-ylcarbamoyl)methyl]-3-(2-aminoethylcarbamoyl)-2-hydroxypropanoate (R12311, EC 6.3.2.55). Catalysed by 2-[(L-alanin-3-ylcarbamoyl)methyl]-3-(2-aminoethylcarbamoyl)-2-hydroxypropanoate/diaminobutyryl-citryl-ethanolamine synthase: HW560_25600.
(7) 2-[(L-Alanin-3-ylcarbamoyl)methyl]-3-(2-aminoethylcarbamoyl)-2-hydroxypropanoate <=> Staphyloferrin B. Reaction R12312. No gene is listed for this step.

## Reaction sequence 18 (genes listed for only part of it)
(1) Ammonia <=> L-Glutamine. ATP + L-Glutamate + Ammonia <=> ADP + Orthophosphate + L-Glutamine (R00253, EC 6.3.1.2). Catalysed by glutamine synthetase: glnA (HW560_18500), glnA (HW560_29045).
(2) L-Glutamine <=> Carbamoyl phosphate. 2 ATP + L-Glutamine + HCO3- + H2O <=> 2 ADP + Orthophosphate + L-Glutamate + Carbamoyl phosphate (R00575, EC 6.3.5.5). Catalysed by carbamoyl-phosphate synthase large subunit: carB (HW560_15440); carbamoyl-phosphate synthase small subunit: carA (HW560_15435).
(3) Carbamoyl phosphate <=> L-Citrulline. Carbamoyl phosphate + L-Ornithine <=> Orthophosphate + L-Citrulline (R01398, EC 2.1.3.3). Catalysed by ornithine carbamoyltransferase: argF (HW560_08880).
(4) L-Citrulline <=> N-(L-Arginino)succinate. ATP + L-Citrulline + L-Aspartate <=> AMP + Diphosphate + N-(L-Arginino)succinate (R01954, EC 6.3.4.5). Catalysed by argininosuccinate synthase: HW560_08885.
(5) N-(L-Arginino)succinate <=> L-Arginine. N-(L-Arginino)succinate <=> Fumarate + L-Arginine (R01086, EC 4.3.2.1). Catalysed by argininosuccinate lyase: argH (HW560_08890), argH (HW560_13640).
(6) L-Arginine <=> CO2 + Ammonia. Reaction R13308. No gene is listed for this step.

## Reaction sequence 19 (genes listed for only part of it)
(1) Acetyl-CoA + Oxaloacetate <=> Citrate. Citrate + CoA <=> Acetyl-CoA + H2O + Oxaloacetate (R00351, EC 2.3.3.5). Catalysed by 2-methylcitrate synthase: citZ (HW560_28585).
(2) Citrate <=> cis-Aconitate. Citrate <=> cis-Aconitate + H2O (R01325, EC 4.2.1.3). Catalysed by aconitate hydratase A / 2-methylisocitrate dehydratase: acnA (HW560_01925).
(3) cis-Aconitate <=> Isocitrate. Isocitrate <=> cis-Aconitate + H2O (R01900, EC 4.2.1.3). Catalysed by aconitate hydratase A / 2-methylisocitrate dehydratase: acnA.
(4) Isocitrate <=> Glyoxylate. Reaction R00479. No gene is listed for this step.
(5) Acetyl-CoA + Glyoxylate => (S)-Malate. Reaction R00472 or R00473 then R10612. No gene is listed for this step.
(6) (S)-Malate <=> Oxaloacetate. (S)-Malate + NAD+ <=> Oxaloacetate + NADH + H+ (R00342, EC 1.1.1.37). Catalysed by malate dehydrogenase: mdh (HW560_28575).

## Reaction sequence 20
(1) Chorismate <=> Prephenate (R01715, EC 5.4.99.5). Catalysed by chorismate mutase: aroH (HW560_17470); chorismate mutase: HW560_12240; 3-deoxy-7-phosphoheptulonate synthase / chorismate mutase: HW560_24750.
(2) Prephenate <=> Phenylpyruvate. Prephenate <=> Phenylpyruvate + H2O + CO2 (R01373, EC 4.2.1.51). Catalysed by prephenate dehydratase: pheA (HW560_12260).
(3) Phenylpyruvate <=> L-Phenylalanine. L-Phenylalanine + 2-Oxoglutarate <=> Phenylpyruvate + L-Glutamate (R00694, EC 2.6.1.9). Catalysed by histidinol-phosphate aminotransferase: HW560_00730, HW560_17505.

## Reaction sequence 21 (genes listed for only part of it)
(1) D-Glucose 1-phosphate <=> ADP-glucose. ATP + D-Glucose 1-phosphate <=> Diphosphate + ADP-glucose (R00948, EC 2.7.7.27). Catalysed by glucose-1-phosphate adenylyltransferase: HW560_19180, glgD (HW560_25400), HW560_25405.
(2) ADP-glucose <=> Amylose. ADP-glucose + Amylose <=> ADP + Amylose (R02421, EC 2.4.1.21). Catalysed by starch synthase: glgA (HW560_19190).
(3) Amylose <=> Starch (R02110, EC 2.4.1.18). Catalysed by 1,4-alpha-glucan branching enzyme: glgB (HW560_19185).
(4) Starch <=> Maltodextrin. Reaction R11261. No gene is listed for this step.
(5) Maltodextrin <=> 1-alpha-D-[(1->4)-alpha-D-Glucosyl](n-1)-alpha-D-glucopyranoside. Reaction R01824. No gene is listed for this step.
(6) 1-alpha-D-[(1->4)-alpha-D-Glucosyl](n-1)-alpha-D-glucopyranoside <=> alpha,alpha-Trehalose. Reaction R11256. No gene is listed for this step.

## Further reactions
* 7,9,12-Octaketide intermediate 3 <=> Octaketide bicyclic intermediate. 7,9,12-Octaketide intermediate 3 <=> Octaketide bicyclic intermediate + H2O (R09305, EC 4.-.-.-). Catalysed by cyclase: HW560_23665.
* trans-Anhydromevalonate 5-phosphate <=> Isopentenyl phosphate. trans-Anhydromevalonate 5-phosphate <=> Isopentenyl phosphate + CO2 (R12895, EC 4.1.1.126). Catalysed by flavin prenyltransferase: HW560_17440.
* 2-Phosphoglycolate <=> Glycolate. 2-Phosphoglycolate + H2O <=> Glycolate + Orthophosphate (R01334, EC 3.1.3.18). Catalysed by phosphoglycolate phosphatase: HW560_06400, HW560_12670, HW560_28690.
* Hydrogen peroxide <=> Oxygen. 2 Hydrogen peroxide <=> Oxygen + 2 H2O (R00009, EC 1.11.1.6). Catalysed by catalase: HW560_07860, HW560_16580, HW560_24405.
* Glyoxylate + L-Glutamate <=> 2-Oxoglutarate + Glycine. Glycine + 2-Oxoglutarate <=> Glyoxylate + L-Glutamate (R00372, EC 2.6.1.-). Catalysed by 2-aminoadipate transaminase: HW560_15075, HW560_23740, HW560_28965.
* Glycine <=> L-Serine. 5,10-Methylenetetrahydrofolate + Glycine + H2O <=> Tetrahydrofolate + L-Serine (R00945, EC 2.1.2.1). Catalysed by glycine hydroxymethyltransferase: HW560_08485.
* Glycine <=> Ammonia. Glycine + Tetrahydrofolate + NAD+ <=> 5,10-Methylenetetrahydrofolate + Ammonia + CO2 + NADH + H+ (R01221, EC 1.4.1.27). Catalysed by glycine cleavage system P protein (glycine dehydrogenase) subunit 1: gcvPA (HW560_12750); glycine cleavage system P protein (glycine dehydrogenase) subunit 2: gcvPB (HW560_12745); dihydrolipoyl dehydrogenase: lpdA (HW560_01125), lpdA (HW560_17040), lpdA (HW560_19115); glycine cleavage system T protein (aminomethyltransferase): gcvT (HW560_12755); glycine cleavage system H protein: gcvH (HW560_12760).
* Demethylmenaquinol <=> Menaquinol. Demethylmenaquinol + S-Adenosyl-L-methionine <=> Menaquinol + S-Adenosyl-L-homocysteine (R09736, EC 2.1.1.163). Catalysed by demethylmenaquinone methyltransferase / 2-methoxy-6-polyprenyl-1,4-benzoquinol methylase: HW560_17430.
* 4-Hydroxybenzoate + all-trans-Polyprenyl diphosphate <=> 4-Hydroxy-3-polyprenylbenzoate. all-trans-Polyprenyl diphosphate + 4-Hydroxybenzoate <=> 4-Hydroxy-3-polyprenylbenzoate + Diphosphate (R05000, EC 2.5.1.39). Catalysed by 4-hydroxybenzoate polyprenyltransferase: HW560_17435.
* 4-Hydroxy-3-polyprenylbenzoate <=> 2-Polyprenylphenol. 2-Polyprenylphenol + CO2 <=> 4-Hydroxy-3-polyprenylbenzoate (R04985, EC 4.1.1.98). Catalysed by 4-hydroxy-3-polyprenylbenzoate decarboxylase: HW560_25070; flavin prenyltransferase: HW560_17440.
* 2-Methoxy-6-all-trans-polyprenyl-1,4-benzoquinol <=> 5-Methoxy-2-methyl-3-(all-trans-polyprenyl)benzene-1,4-diol. S-Adenosyl-L-methionine + 2-Methoxy-6-all-trans-polyprenyl-1,4-benzoquinol <=> S-Adenosyl-L-homocysteine + 5-Methoxy-2-methyl-3-(all-trans-polyprenyl)benzene-1,4-diol (R09737, EC 2.1.1.201). Catalysed by demethylmenaquinone methyltransferase / 2-methoxy-6-polyprenyl-1,4-benzoquinol methylase: HW560_17430.
* D-Fructose 6-phosphate <=> D-Mannose 6-phosphate. D-Mannose 6-phosphate <=> D-Fructose 6-phosphate (R00772, EC 5.3.1.8). Catalysed by mannose-6-phosphate isomerase: HW560_29485; mannose-1-phosphate guanylyltransferase / mannose-6-phosphate isomerase: HW560_21250.
* D-Mannose 1-phosphate <=> GDP-mannose. GTP + D-Mannose 1-phosphate <=> Diphosphate + GDP-mannose (R00885, EC 2.7.7.13). Catalysed by mannose-1-phosphate guanylyltransferase: HW560_31895; mannose-1-phosphate guanylyltransferase / mannose-6-phosphate isomerase: HW560_21250.
* Anthraniloyl-CoA <=> 2-Methylquinolin-4-ol. Anthraniloyl-CoA + 2 Malonyl-CoA <=> 2-Methylquinolin-4-ol + 3 CO2 + 3 CoA (R12049, EC 2.3.1.-). Catalysed by acyl carrier protein: HW560_01315, acpP (HW560_27165).
* Indoleglycerol phosphate <=> Indole. Indoleglycerol phosphate <=> Indole + D-Glyceraldehyde 3-phosphate (R02340, EC 4.2.1.20). Catalysed by tryptophan synthase alpha chain: HW560_17500; tryptophan synthase beta chain: trpB.
* L-Methionine <=> S-Adenosyl-L-methionine. Orthophosphate + Diphosphate + S-Adenosyl-L-methionine <=> ATP + L-Methionine + H2O (R00177, EC 2.5.1.6). Catalysed by S-adenosylmethionine synthetase: HW560_08660.
* Fe-coproporphyrin III <=> Heme. Fe-coproporphyrin III + 2 Hydrogen peroxide <=> Heme + 2 CO2 + 4 H2O (R11522, EC 1.3.98.5). Catalysed by hydrogen peroxide-dependent heme synthase: HW560_11140, HW560_18700.
* L-Arogenate <=> L-Phenylalanine. L-Arogenate <=> L-Phenylalanine + H2O + CO2 (R00691, EC 4.2.1.51). Catalysed by prephenate dehydratase: pheA.
* trans,trans-Farnesyl diphosphate <=> di-trans,poly-cis-Undecaprenyl diphosphate. trans,trans-Farnesyl diphosphate + 8 Isopentenyl diphosphate <=> di-trans,poly-cis-Undecaprenyl diphosphate + 8 Diphosphate (R06447, EC 2.5.1.31). Catalysed by undecaprenyl diphosphate synthase: HW560_14100, HW560_26790.
* trans,trans-Farnesyl diphosphate <=> all-trans-Heptaprenyl diphosphate. trans,trans-Farnesyl diphosphate + 4 Isopentenyl diphosphate <=> all-trans-Heptaprenyl diphosphate + 4 Diphosphate (R09247, EC 2.5.1.30). Catalysed by heptaprenyl diphosphate synthase component 1: HW560_17425; heptaprenyl diphosphate synthase component 2: HW560_17445.
* Acyl-carrier protein + Malonyl-CoA <=> Malonyl-[acyl-carrier protein]. Malonyl-CoA + Acyl-carrier protein <=> CoA + Malonyl-[acyl-carrier protein] (R01626, EC 2.3.1.39). Catalysed by [acyl-carrier-protein] S-malonyltransferase: fabD (HW560_27175).
* Acetyl-CoA <=> Malonyl-CoA. ATP + Acetyl-CoA + HCO3- <=> ADP + Orthophosphate + Malonyl-CoA (R00742, EC 6.4.1.2). Catalysed by acetyl-CoA carboxylase, biotin carboxylase subunit: accC (HW560_16895); acetyl-CoA carboxylase carboxyl transferase subunit alpha: HW560_28610; acetyl-CoA carboxylase carboxyl transferase subunit beta: HW560_28615; acetyl-CoA carboxylase biotin carboxyl carrier protein: accB (HW560_16890).
* Acetaldehyde <=> Acetate. Acetaldehyde + NAD+ + H2O <=> Acetate + NADH + H+ (R00710, EC 1.2.1.3). Catalysed by aldehyde dehydrogenase (NAD+): HW560_18890, HW560_22475.
* Acetate <=> Acetyl-CoA. ATP + Acetate + CoA <=> AMP + Diphosphate + Acetyl-CoA (R00235, EC 6.2.1.1). Catalysed by acetyl-CoA synthetase: acsA (HW560_16090), HW560_24950.
* cis-beta-D-Glucosyl-2-hydroxycinnamate <=> cis-2-Hydroxycinnamate. cis-beta-D-Glucosyl-2-hydroxycinnamate + H2O <=> cis-2-Hydroxycinnamate + D-Glucose (R04998, EC 3.2.1.21). Catalysed by beta-glucosidase: HW560_04210, HW560_04265, HW560_07800, HW560_11195, HW560_20785, HW560_21725, HW560_21940, HW560_21950, HW560_21980, HW560_22030, HW560_22110, HW560_27470, bglX (HW560_28995); beta-glucosidase: HW560_10130.
* Malonyl-CoA <=> Dodecanoyl-[acyl-carrier protein]. Malonyl-CoA + Acetyl-CoA <=> Dodecanoyl-[acyl-carrier protein] (R11671). Catalysed by 3-oxoacyl-[acyl-carrier protein] reductase: HW560_06070, HW560_08150, HW560_11045, HW560_22435, HW560_26635, fabG (HW560_27170), HW560_33050; [acyl-carrier-protein] S-malonyltransferase: fabD.
* Glycerone phosphate <=> sn-Glycerol 1-phosphate. sn-Glycerol 1-phosphate + NAD+ <=> Glycerone phosphate + NADH + H+ (R05679, EC 1.1.1.261). Catalysed by glycerol-1-phosphate dehydrogenase [NAD(P)+]: HW560_28290.
* sn-Glycerol 1-phosphate <=> Heptaprenylglyceryl phosphate. sn-Glycerol 1-phosphate + all-trans-Heptaprenyl diphosphate <=> Heptaprenylglyceryl phosphate + Diphosphate (R12699, EC 2.5.1.-). Catalysed by heptaprenylglyceryl phosphate synthase: HW560_09060.
* Heptaprenylglycerol <=> Diacetylheptaprenylglycerol. Heptaprenylglycerol + 2 Acetyl-CoA <=> Diacetylheptaprenylglycerol + 2 CoA (R12701, EC 2.3.1.-). Catalysed by heptaprenylglycerol acetyltransferase: HW560_04630.
* Glycerone phosphate <=> sn-Glycerol 1-phosphate. sn-Glycerol 1-phosphate + NADP+ <=> Glycerone phosphate + NADPH + H+ (R05680, EC 1.1.1.261). Catalysed by glycerol-1-phosphate dehydrogenase [NAD(P)+]: HW560_28290.
* Pyruvate <=> Phosphoenolpyruvate. ATP + Pyruvate <=> ADP + Phosphoenolpyruvate (R00200, EC 2.7.1.40). Catalysed by pyruvate kinase: pyk (HW560_03815), pyk (HW560_28605).
* Pyruvate <=> Acetyl-CoA. Pyruvate + CoA + NAD+ <=> Acetyl-CoA + CO2 + NADH + H+ (R00209, EC 1.2.1.104). Catalysed by pyruvate dehydrogenase E1 component subunit alpha: pdhA (HW560_19100); pyruvate dehydrogenase E1 component subunit beta: HW560_19105; dihydrolipoyl dehydrogenase: lpdA; pyruvate dehydrogenase E2 component (dihydrolipoyllysine-residue acetyltransferase): HW560_19110.
* 4-Coumarate <=> 4-Hydroxystyrene. 4-Coumarate <=> 4-Hydroxystyrene + CO2 (R02952, EC 4.1.1.102). Catalysed by flavin prenyltransferase: HW560_17440.
* L-Tyrosine <=> 3-(4-Hydroxyphenyl)pyruvate. L-Tyrosine + 2-Oxoglutarate <=> 3-(4-Hydroxyphenyl)pyruvate + L-Glutamate (R00734, EC 2.6.1.9). Catalysed by histidinol-phosphate aminotransferase: HW560_00730, HW560_17505.
* Dimethylallyl diphosphate <=> tRNA containing 6-isopentenyladenosine. Dimethylallyl diphosphate + tRNA adenine <=> Diphosphate + tRNA containing 6-isopentenyladenosine (R01122, EC 2.5.1.75). Catalysed by tRNA dimethylallyltransferase: miaA (HW560_18455).
* Dimethylallyl diphosphate <=> 1-Hydroxy-2-methyl-2-butenyl 4-diphosphate. Dimethylallyl diphosphate + 2 Oxidized ferredoxin + H2O <=> 1-Hydroxy-2-methyl-2-butenyl 4-diphosphate + 2 Reduced ferredoxin + 2 H+ (R08210, EC 1.17.7.4). Catalysed by 4-hydroxy-3-methylbut-2-en-1-yl diphosphate reductase: HW560_29055.
* 3-[(1-Carboxyvinyl)oxy]benzoate <=> 6-Amino-6-deoxyfutalosine. S-Adenosyl-L-methionine + 3-[(1-Carboxyvinyl)oxy]benzoate + H2O <=> 6-Amino-6-deoxyfutalosine + L-Methionine + HCO3- (R10667, EC 2.5.1.120). Catalysed by aminodeoxyfutalosine synthase: mqnE (HW560_11065).
* Dehypoxanthine futalosine <=> Cyclic dehypoxanthine futalosine. Dehypoxanthine futalosine + S-Adenosyl-L-methionine <=> Cyclic dehypoxanthine futalosine + 5'-Deoxyadenosine + L-Methionine (R08588, EC 1.21.98.1). Catalysed by cyclic dehypoxanthinyl futalosine synthase: mqnC (HW560_29140).
* Cyclic dehypoxanthine futalosine <=> 1,4-Dihydroxy-6-naphthoate. Cyclic dehypoxanthine futalosine <=> 1,4-Dihydroxy-6-naphthoate + Glycerone (R08589, EC 4.1.99.29). Catalysed by 5,8-dihydroxy-2-naphthoate synthase: HW560_32780.
* Menaquinone <=> Menaquinol. Menaquinone + H+ + NADH <=> Menaquinol + NAD+ (R02964, EC 1.6.5.2). Catalysed by NAD(P)H dehydrogenase (quinone): HW560_07040, HW560_07745; NAD(P)H dehydrogenase (quinone): HW560_27645; NAD(P)H dehydrogenase (quinone): HW560_00185, HW560_14640, HW560_21365.
* Futalosine <=> Dehypoxanthine futalosine. Futalosine + H2O <=> Dehypoxanthine futalosine + Hypoxanthine (R08587, EC 3.2.2.26). Catalysed by futalosine hydrolase: HW560_32775.
* Phylloquinol <=> Phylloquinone. Phylloquinone + NADH + H+ <=> Phylloquinol + NAD+ (R03816, EC 1.6.5.2). Catalysed by NAD(P)H dehydrogenase (quinone): HW560_07040, HW560_07745; NAD(P)H dehydrogenase (quinone): HW560_27645; NAD(P)H dehydrogenase (quinone): HW560_00185, HW560_14640, HW560_21365.
* L-Valine <=> 3-Methyl-2-oxobutanoic acid. L-Valine + H2O + NAD+ <=> 3-Methyl-2-oxobutanoic acid + Ammonia + NADH + H+ (R01434, EC 1.4.1.9). Catalysed by leucine dehydrogenase: HW560_03415, HW560_06960.
* L-Isoleucine <=> (S)-3-Methyl-2-oxopentanoic acid. L-Isoleucine + NAD+ + H2O <=> (S)-3-Methyl-2-oxopentanoic acid + Ammonia + NADH + H+ (R02196, EC 1.4.1.9). Catalysed by leucine dehydrogenase: HW560_03415, HW560_06960.
* 2-Oxoglutarate <=> Succinyl-CoA. 2-Oxoglutarate + CoA + NAD+ <=> Succinyl-CoA + CO2 + NADH + H+ (R08549, EC 1.2.1.105). Catalysed by 2-oxoglutarate dehydrogenase E1 component: HW560_29500; dihydrolipoyl dehydrogenase: lpdA; 2-oxoglutarate dehydrogenase E2 component (dihydrolipoamide succinyltransferase): odhB (HW560_29495).
* L-Glutamate <=> 2-Oxoglutarate. 2 L-Glutamate + NADP+ <=> L-Glutamine + 2-Oxoglutarate + NADPH + H+ (R00114, EC 1.4.1.13). Catalysed by glutamate synthase (NADPH) large chain: gltB (HW560_31985); glutamate synthase (NADPH) small chain: HW560_19130.
* L-Glutamate <=> L-Glutamyl 5-phosphate. ATP + L-Glutamate <=> ADP + L-Glutamyl 5-phosphate (R00239, EC 2.7.2.11). Catalysed by glutamate 5-kinase: HW560_17730.
* L-Glutamate <=> N-Acetyl-L-glutamate. Acetyl-CoA + L-Glutamate <=> CoA + N-Acetyl-L-glutamate (R00259, EC 2.3.1.1). Catalysed by amino-acid N-acetyltransferase: HW560_14855; glutamate N-acetyltransferase / amino-acid N-acetyltransferase: argJ (HW560_08865); N-acetylglutamate synthase: HW560_25640.
* N-Acetyl-L-glutamate <=> N-Acetyl-L-glutamate 5-phosphate. ATP + N-Acetyl-L-glutamate <=> ADP + N-Acetyl-L-glutamate 5-phosphate (R02649, EC 2.7.2.8). Catalysed by acetylglutamate kinase: argB (HW560_08870).
* Uroporphyrinogen I <=> Coproporphyrinogen I. Uroporphyrinogen I <=> Coproporphyrinogen I + 4 CO2 (R04972, EC 4.1.1.37). Catalysed by uroporphyrinogen decarboxylase: hemE.
* Coproporphyrinogen III <=> Coproporphyrin III. Coproporphyrinogen III + 3 Oxygen <=> Coproporphyrin III + 3 Hydrogen peroxide (R04178, EC 1.3.3.15). Catalysed by protoporphyrinogen/coproporphyrinogen III oxidase: hemY.
* Heme <=> Heme O. Heme + H2O + trans,trans-Farnesyl diphosphate <=> Heme O + Diphosphate (R07411, EC 2.5.1.141). Catalysed by heme o synthase: cyoE (HW560_10900), HW560_24525, cyoE (HW560_25845).
* Heme O <=> Heme A. Heme O + H2O + 2 Acceptor <=> Heme A + 2 Reduced acceptor (R07412, EC 1.17.99.9). Catalysed by heme a synthase: HW560_11015.
* Heme <=> 5-Oxo-delta-bilirubin. Heme + 5 Reduced acceptor + 4 Oxygen <=> 5-Oxo-delta-bilirubin + Fe2+ + Formaldehyde + 5 Acceptor + 4 H2O (R10468, EC 1.14.99.48). Catalysed by heme oxygenase (staphylobilin-producing): HW560_23860.
* 3-Phospho-D-glycerate <=> 3-Phospho-D-glyceroyl phosphate. ATP + 3-Phospho-D-glycerate <=> ADP + 3-Phospho-D-glyceroyl phosphate (R01512, EC 2.7.2.3). Catalysed by phosphoglycerate kinase: HW560_04480.
* 3-Phospho-D-glycerate <=> 3-Phosphonooxypyruvate. 3-Phospho-D-glycerate + NAD+ <=> 3-Phosphonooxypyruvate + NADH + H+ (R01513, EC 1.1.1.95). Catalysed by D-3-phosphoglycerate dehydrogenase / 2-oxoglutarate reductase: HW560_17265.
* L-Serine <=> Pyruvate. L-Serine <=> Pyruvate + Ammonia (R00220, EC 4.3.1.17, 4.3.1.19). Catalysed by L-serine dehydratase: sdaAA (HW560_02920), sdaAB (HW560_02925), sdaAA (HW560_13135), sdaAB (HW560_13140); threonine dehydratase: ilvA (HW560_01565).
* L-Serine <=> O-Phospho-L-serine. O-Phospho-L-serine + H2O <=> L-Serine + Orthophosphate (R00582, EC 3.1.3.3). Catalysed by phosphoserine phosphatase: HW560_31095; phosphoserine phosphatase: HW560_18915.
* O-Phospho-L-serine <=> 3-Phosphonooxypyruvate. O-Phospho-L-serine + 2-Oxoglutarate <=> 3-Phosphonooxypyruvate + L-Glutamate (R04173, EC 2.6.1.52). Catalysed by phosphoserine aminotransferase: serC (HW560_29040).
* L-Cystathionine <=> L-Homocysteine. L-Cystathionine + H2O <=> L-Homocysteine + Ammonia + Pyruvate (R01286, EC 4.4.1.13). Catalysed by cysteine-S-conjugate beta-lyase: HW560_29145; cysteine-S-conjugate beta-lyase: HW560_15835, HW560_32720.
* L-Homocysteine <=> L-Methionine. 5-Methyltetrahydrofolate + L-Homocysteine <=> Tetrahydrofolate + L-Methionine (R00946, EC 2.1.1.13). Catalysed by 5-methyltetrahydrofolate--homocysteine methyltransferase: metH (HW560_18945); methionine synthase / methylenetetrahydrofolate reductase (NADH): HW560_16215.
* 2-(2'-Methylthio)ethylmalic acid <=> 3-(2'-Methylthio)ethylmalic acid (R08620, EC 4.2.1.170). Catalysed by 3-isopropylmalate/(R)-2-methylmalate dehydratase large subunit: leuC.
* 2-Oxo-5-methylthiopentanoic acid <=> Homomethionine. 2-Oxo-5-methylthiopentanoic acid + L-Amino acid <=> Homomethionine + 2-Oxo acid (R08622, EC 2.6.1.-). Catalysed by branched-chain amino acid aminotransferase: ilvE, HW560_20495.
* L-Homocysteine <=> L-Methionine. 5-Methyltetrahydropteroyltri-L-glutamate + L-Homocysteine <=> Tetrahydropteroyltri-L-glutamate + L-Methionine (R04405, EC 2.1.1.14). Catalysed by 5-methyltetrahydropteroyltriglutamate--homocysteine methyltransferase: metE (HW560_07810), metE (HW560_23685).
* L-Homocysteine <=> L-Methionine. S-Methyl-L-methionine + L-Homocysteine <=> 2 L-Methionine (R11063, EC 2.1.1.10). Catalysed by homocysteine S-methyltransferase: mmuM (HW560_09700).
* D-Glycerate <=> 2-Phospho-D-glycerate. D-Glycerate + ATP <=> 2-Phospho-D-glycerate + ADP (R08572, EC 2.7.1.165). Catalysed by glycerate 2-kinase: HW560_06340.
* 2-Phospho-D-glycerate <=> Phosphoenolpyruvate. 2-Phospho-D-glycerate <=> Phosphoenolpyruvate + H2O (R00658, EC 4.2.1.11). Catalysed by enolase 1/2/3: eno (HW560_04465).
* 2-Phospho-D-glycerate <=> 3-Phospho-D-glycerate (R01518, EC 5.4.2.11, 5.4.2.12). Catalysed by 2,3-bisphosphoglycerate-dependent phosphoglycerate mutase: gpmA (HW560_10020), HW560_25560, HW560_26190, HW560_29560; 2,3-bisphosphoglycerate-independent phosphoglycerate mutase: HW560_04470; 2,3-bisphosphoglycerate-dependent phosphoglycerate mutase: HW560_03005, HW560_33190.
* Ammonia <=> L-Glutamine. L-Glutamine + H2O <=> L-Glutamate + Ammonia (R00256, EC 3.5.1.2, 6.3.5.5). Catalysed by glutaminase: glsA (HW560_16350); carbamoyl-phosphate synthase large subunit: carB; carbamoyl-phosphate synthase small subunit: carA; phosphoribosylformylglycinamidine synthase subunit PurQ / glutaminase: purQ (HW560_01620).
* L-Proline <=> (S)-1-Pyrroline-5-carboxylate. L-Proline + NAD+ <=> (S)-1-Pyrroline-5-carboxylate + NADH + H+ (R01248, EC 1.5.1.2). Catalysed by pyrroline-5-carboxylate reductase: proC (HW560_17720).
* L-Proline <=> (S)-1-Pyrroline-5-carboxylate. L-Proline + NADP+ <=> (S)-1-Pyrroline-5-carboxylate + NADPH + H+ (R01251, EC 1.5.1.2). Catalysed by pyrroline-5-carboxylate reductase: proC.
* L-Proline <=> (S)-1-Pyrroline-5-carboxylate. L-Proline + Quinone <=> (S)-1-Pyrroline-5-carboxylate + Hydroquinone (R01253, EC 1.5.5.2). Catalysed by proline dehydrogenase: HW560_32560.
* ATP + Glycerol <=> ADP + sn-Glycerol 3-phosphate (R00847, EC 2.7.1.30). Catalysed by glycerol kinase: glpK (HW560_07430).
* Links Glycerol and Glycerone. Glycerol + NAD+ <=> Glycerone + NADH + H+ (R01034, EC 1.1.1.6). Catalysed by glycerol dehydrogenase: HW560_00560.
* Links D-Glyceraldehyde and D-Glycerate. D-Glyceraldehyde + NAD+ + H2O <=> D-Glycerate + NADH + H+ (R01752, EC 1.2.1.3). Catalysed by aldehyde dehydrogenase (NAD+): HW560_18890, HW560_22475.
* Links Triacylglycerol and 1,2-Diacyl-sn-glycerol. Triacylglycerol + H2O <=> 1,2-Diacyl-sn-glycerol + Fatty acid (R02250, EC 3.1.1.3). Catalysed by triacylglycerol lipase: HW560_03410.
* CDP-diacylglycerol <=> Phosphatidylserine. CDP-diacylglycerol + L-Serine <=> CMP + Phosphatidylserine (R01800, EC 2.7.8.8). Catalysed by CDP-diacylglycerol---serine O-phosphatidyltransferase: pssA (HW560_09135), pssA (HW560_10000).
* Phosphatidylserine <=> Phosphatidylethanolamine. Phosphatidylserine <=> Phosphatidylethanolamine + CO2 (R02055, EC 4.1.1.65). Catalysed by phosphatidylserine decarboxylase: psd (HW560_11350).
* Phosphatidate <=> CDP-diacylglycerol. CTP + Phosphatidate <=> Diphosphate + CDP-diacylglycerol (R01799, EC 2.7.7.41). Catalysed by phosphatidate cytidylyltransferase: HW560_06320, HW560_26785.
* Phosphatidate <=> 1-Acyl-sn-glycerol 3-phosphate. Phosphatidate + CoA <=> 1-Acyl-sn-glycerol 3-phosphate + Acyl-CoA (R02241, EC 2.3.1.51). Catalysed by 1-acyl-sn-glycerol-3-phosphate acyltransferase: HW560_17330.
* 1,2-Diacyl-sn-glycerol <=> Phosphatidate. ATP + 1,2-Diacyl-sn-glycerol <=> ADP + Phosphatidate (R02240, EC 2.7.1.107). Catalysed by diacylglycerol kinase (ATP): HW560_01420.
* ADP <=> ATP. ATP + NDP <=> ADP + Nucleoside triphosphate (R00331, EC 2.7.4.6). Catalysed by nucleoside-diphosphate kinase: ndk (HW560_17450).
* L-Ornithine <=> L-Glutamate 5-semialdehyde. L-Ornithine + 2-Oxoglutarate <=> L-Glutamate 5-semialdehyde + L-Glutamate (R00667, EC 2.6.1.13). Catalysed by ornithine--oxo-acid transaminase: HW560_03755.
* L-Glutamate 5-semialdehyde <=> L-Glutamyl 5-phosphate. L-Glutamate 5-semialdehyde + Orthophosphate + NADP+ <=> L-Glutamyl 5-phosphate + NADPH + H+ (R03313, EC 1.2.1.41). Catalysed by glutamate-5-semialdehyde dehydrogenase: HW560_17725.
* N-Acetyl-L-glutamate 5-semialdehyde <=> N-Acetyl-L-glutamate 5-phosphate. N-Acetyl-L-glutamate 5-semialdehyde + Orthophosphate + NADP+ <=> N-Acetyl-L-glutamate 5-phosphate + NADPH + H+ (R03443, EC 1.2.1.38). Catalysed by N-acetyl-gamma-glutamyl-phosphate reductase: HW560_08860.

This pathway is Biosynthesis of secondary metabolites - Paenibacillus sp. E222.
KEGG pathway pezz01110
